Fatty Acid Degradation in an organism or community that the file does not name
Subsystem of Unconfirmed_Organism:___SEED_model (rprops/Ramlibacter--CW), a genome-scale metabolic model of an organism or community that the file does not name. It holds 6 reactions and 23 genes.
The model file names no subsystems; reactions are grouped by the subsystem or pathway that their identifiers have in BiGG, VMH, KEGG or MetaCyc, so a group may be only a fragment of its pathway.

1. (S)-3-Hydroxybutanoyl-CoA:NAD+ oxidoreductase, EC 1.1.1.211, 1.1.1.35
   NAD + (S)-3-Hydroxybutyryl-CoA <=> NADH + H+ + Acetoacetyl-CoA  (cytosol_0)
   Genes: (Ga0182879_104747 and (Ga0182879_101437 or Ga0182879_109159 or Ga0182879_101695 or Ga0182879_104747 or Ga0182879_109358)) or (Ga0182879_109159 or Ga0182879_101437 or Ga0182879_109358 or Ga0182879_101695 or Ga0182879_104747)

2. Acetyl-CoA:acetyl-CoA C-acetyltransferase, EC 2.3.1.9
   2 Acetyl-CoA <=> CoA + Acetoacetyl-CoA  (cytosol_0)
   Genes: (Ga0182879_100823 or Ga0182879_104746 or Ga0182879_101438) or (Ga0182879_104746 or Ga0182879_109250 or Ga0182879_101438)

3. primary_alcohol:NAD+ oxidoreductase, EC 1.1.1.1, 1.1.1.71
   NAD + 1-Alcohol <=> NADH + H+ + RCHO  (cytosol_0)
   Genes: Ga0182879_109839 or Ga0182879_101365 or Ga0182879_101648

4. (S)-3-Hydroxybutanoyl-CoA 3-epimerase, EC 5.1.2.3
   (S)-3-Hydroxybutyryl-CoA <=> (R)-3-Hydroxybutanoyl-CoA  (cytosol_0)
   Genes: Ga0182879_104747 or Ga0182879_104747

5. (S)-3-Hydroxybutanoyl-CoA hydro-lyase, EC 4.2.1.-, 4.2.1.17, 4.2.1.55
   (S)-3-Hydroxybutyryl-CoA <=> H2O + Crotonyl-CoA  (cytosol_0)
   Genes: Ga0182879_103914 or Ga0182879_101328 or Ga0182879_101442 or Ga0182879_109359 or Ga0182879_103046 or Ga0182879_103738 or Ga0182879_103039 or Ga0182879_109833 or Ga0182879_101437 or Ga0182879_101463 or Ga0182879_105885

6. Butanoyl-CoA:oxygen 2-oxidoreductase, EC 1.3.3.6, 1.3.8.1, 1.3.99.-
   Crotonyl-CoA + FADH2 => FAD + H+ + Butyryl-CoA  (cytosol_0)
   Genes: Ga0182879_100820

Genes: Ga0182879_104747, Ga0182879_101437, Ga0182879_109159, Ga0182879_101695, Ga0182879_109358, Ga0182879_100823, Ga0182879_104746, Ga0182879_101438, Ga0182879_109250, Ga0182879_100820, Ga0182879_109839, Ga0182879_101365, Ga0182879_101648, Ga0182879_103914, Ga0182879_101328, Ga0182879_101442, Ga0182879_109359, Ga0182879_103046, Ga0182879_103738, Ga0182879_103039, Ga0182879_109833, Ga0182879_101463, Ga0182879_105885